# Xylene degradation - Janthinobacterium sp. 17J80-10
KEGG pathway jaj00622
Organism: Janthinobacterium sp. 17J80-10 (Prokaryotes > Bacteria > Betaproteobacteria > Janthinobacterium)
Projected from a reference pathway through KEGG orthologs, so not all of it need apply to this organism.
Class: Metabolism > Xenobiotics biodegradation and metabolism

[Reactions]
- 2-Hydroxy-2,4-pentadienoate => 4-Hydroxy-2-oxopentanoate. 2-Hydroxy-2,4-pentadienoate + H2O <=> 4-Hydroxy-2-oxopentanoate (R02601, EC 4.2.1.80). Catalysed by 2-keto-4-pentenoate hydratase: EKL02_17130; 2-oxopent-4-enoate/cis-2-oxohex-4-enoate hydratase: dmpE (EKL02_01815).
- 4-Hydroxy-2-oxopentanoate => Pyruvate + Acetaldehyde. Acetaldehyde + Pyruvate <=> 4-Hydroxy-2-oxopentanoate (R00750, EC 4.1.3.39). Catalysed by 4-hydroxy-2-oxovalerate/4-hydroxy-2-oxohexanoate aldolase: dmpG (EKL02_01800), dmpG (EKL02_13150).
- Acetaldehyde <=> Acetyl-CoA. Acetaldehyde + CoA + NAD+ <=> Acetyl-CoA + NADH + H+ (R00228, EC 1.2.1.10). Catalysed by acetaldehyde/propanal dehydrogenase: EKL02_01795, EKL02_13155.
- 2-Oxo-5-methyl-cis-muconate => 2-Hydroxy-cis-hex-2,4-dienoate. 2-Oxo-5-methyl-cis-muconate <=> 2-Hydroxy-cis-hex-2,4-dienoate + CO2 (R05374, EC 4.1.1.77). Catalysed by 2-oxo-3-hexenedioate decarboxylase: dmpH (EKL02_01820), EKL02_15560.
- 2-Hydroxy-cis-hex-2,4-dienoate => 4-Hydroxy-2-oxohexanoic acid. 2-Hydroxy-cis-hex-2,4-dienoate + H2O <=> 4-Hydroxy-2-oxohexanoic acid (R05864, EC 4.2.1.132). Catalysed by 2-oxopent-4-enoate/cis-2-oxohex-4-enoate hydratase: dmpE.
- 4-Hydroxy-2-oxohexanoic acid => Pyruvate + Propanal. Propanal + Pyruvate <=> 4-Hydroxy-2-oxohexanoic acid (R05298, EC 4.1.3.43). Catalysed by 4-hydroxy-2-oxovalerate/4-hydroxy-2-oxohexanoate aldolase: dmpG.
- Propanal <=> Propanoyl-CoA. Propanal + NAD+ + CoA <=> Propanoyl-CoA + NADH + H+ (R09097, EC 1.2.1.87). Catalysed by acetaldehyde/propanal dehydrogenase: EKL02_01795, EKL02_13155.
- cis-1,2-Dihydroxy-4-methylcyclohexa-3,5-diene-1-carboxylate => 4-Methylcatechol. cis-1,2-Dihydroxy-4-methylcyclohexa-3,5-diene-1-carboxylate + NAD+ <=> 4-Methylcatechol + CO2 + NADH + H+ (R05292, EC 1.3.1.67). Catalysed by dihydroxycyclohexadiene carboxylate dehydrogenase: EKL02_16455.
- 1,2-Dihydroxy-6-methylcyclohexa-3,5-dienecarboxylate => 2,3-Dihydroxytoluene. 1,2-Dihydroxy-6-methylcyclohexa-3,5-dienecarboxylate + NAD+ <=> 2,3-Dihydroxytoluene + NADH + CO2 + H+ (R05314, EC 1.3.1.68). Catalysed by dihydroxycyclohexadiene carboxylate dehydrogenase: EKL02_16455.
- 1,6-Dihydroxy-5-methylcyclohexa-2,4-dienecarboxylate => 2,3-Dihydroxytoluene. 1,6-Dihydroxy-5-methylcyclohexa-2,4-dienecarboxylate + NAD+ <=> 2,3-Dihydroxytoluene + CO2 + NADH + H+ (R05309, EC 1.3.1.-). Catalysed by dihydroxycyclohexadiene carboxylate dehydrogenase: EKL02_16455.
- cis-1,2-Dihydroxy-4-methylcyclohexa-3,5-diene-1-carboxylate => 4-Methylcatechol. cis-1,2-Dihydroxy-4-methylcyclohexa-3,5-diene-1-carboxylate + NADP+ <=> 4-Methylcatechol + CO2 + NADPH + H+ (R05293, EC 1.3.1.67). Catalysed by dihydroxycyclohexadiene carboxylate dehydrogenase: EKL02_16455.
